Organism: Homo sapiens
Category: Metabolic

## Summary
A triglyceride (TG, triacylglycerol, TAG, or triacylglyceride) is an ester derived from glycerol and three fatty acids. Triglycerides are the main constituents of body fat in humans and other animals, as well as vegetable fat. They are also present in the blood to enable the bidirectional transference of adipose fat and blood glucose from the liver, and are a major component of human skin oils. (Wikipedia) De novo biosynthesis of triglycerides is also known as the phosphatidic acid pathway, and it is mainly associated with the liver and adipose tissue. All membrane-localized enzymes are coloured dark green in the image. First, dihydroxyacetone phosphate (or glycerone phosphate) from glycolysis is used by the cytosolic enzyme glycerol-3-phosphate dehydrogenase [NAD(+)] to synthesize sn-glycerol 3-phosphate. Second, the mitochondrial outer membrane enzyme glycerol-3-phosphate acyltransferase esterifies an acyl-group to the sn-1 position of sn-glycerol 3-phosphate to form 1-acyl-sn-glycerol 3-phosphate (lysophosphatidic acid or LPA). The next three steps are localized to the endoplasmic reticulum membrane. The enzyme 1-acyl-sn-glycerol-3-phosphate acyltransferase converts LPA into phosphatidic acid (1,2-diacyl-sn-glycerol 3-phosphate) by esterifying an acyl-group to the sn-2 position of the glycerol backbone. Next, magnesium-dependent phosphatidate phosphatase catalyzes the conversion of phosphatidic acid into diacylglycerol. Last, the enzyme diacylglycerol O-acyltransferase synthesizes triacylglycerol from diacylglycerol and a fatty acyl-CoA.

## Proteins
Glycerol-3-phosphate acyltransferase 1, mitochondrial (GPAM, Q9HCL2); Glycerol-3-phosphate dehydrogenase [NAD(+)], cytoplasmic (GPD1, P21695); 1-acyl-sn-glycerol-3-phosphate acyltransferase alpha (AGPAT1, Q99943); Diacylglycerol O-acyltransferase 1 (DGAT1, O75907); Phosphatidate phosphatase LPIN1 (LPIN1, Q14693)

## Metabolites
Arachidonyl-CoA; Coenzyme A; DG(22:1(13Z)/20:4(5Z,8Z,11Z,14Z)/0:0); Dihydroxyacetone phosphate; Eicosapentaenoyl-CoA; Erucoyl-CoA; Glycerol 3-phosphate; Hydrogen Ion; LPA(22:1(13Z)/0:0); NAD; NADH; PA(22:1(13Z)/20:4(5Z,8Z,11Z,14Z)); Phosphate; TG(22:1(13Z)/20:4(5Z,8Z,11Z,14Z)/20:5(5Z,8Z,11Z,14Z,17Z)); Water

## Steps
1. NADH + Dihydroxyacetone phosphate + Hydrogen Ion => NAD + Glycerol 3-phosphate; catalyst: Glycerol-3-phosphate dehydrogenase [NAD(+)], cytoplasmic (GPD1)
2. Glycerol 3-phosphate + Erucoyl-CoA => Coenzyme A + LPA(22:1(13Z)/0:0); catalyst: Glycerol-3-phosphate acyltransferase 1, mitochondrial (GPAM)
3. LPA(22:1(13Z)/0:0) + Arachidonyl-CoA => Coenzyme A + PA(22:1(13Z)/20:4(5Z,8Z,11Z,14Z)); catalyst: 1-acyl-sn-glycerol-3-phosphate acyltransferase alpha (AGPAT1)
4. Water + PA(22:1(13Z)/20:4(5Z,8Z,11Z,14Z)) => DG(22:1(13Z)/20:4(5Z,8Z,11Z,14Z)/0:0) + Phosphate; catalyst: Phosphatidate phosphatase LPIN1 (LPIN1)
5. DG(22:1(13Z)/20:4(5Z,8Z,11Z,14Z)/0:0) + Eicosapentaenoyl-CoA => Coenzyme A + TG(22:1(13Z)/20:4(5Z,8Z,11Z,14Z)/20:5(5Z,8Z,11Z,14Z,17Z)); catalyst: Diacylglycerol O-acyltransferase 1 (DGAT1)

## Linked pathways
Glycolysis via Dihydroxyacetone phosphate

## References
PMID 18238778, PMID 21873652, PMID 16214399, PMID 8944226, PMID 24549054, PMID 7772607, PMID 14702039, PMID 17974005

Pathway: De Novo Triacylglycerol Biosynthesis TG(22:1(13Z)/20:4(5Z,8Z,11Z,14Z)/20:5(5Z,8Z,11Z,14Z,17Z)) (SMP0023648, PW024523)